One subsystem of YL45 (AGStecher/OMM12-Resource), a genome-scale metabolic model of Turicimonas muris: 15 reactions and 1 gene.

reaction | equation | compartment | EC | gene rule | PMID
Adenosine 5'-monophosphate phosphohydrolase | H2O + AMP -> Phosphate + Adenosine | cytosol | 3.1.3.5 | QQQ96166_1 | -
Cytidine-5'-monophosphate phosphohydrolase | H2O + CMP -> Phosphate + Cytidine | cytosol | 3.1.3.5 | QQQ96166_1 | -
Uridine 5'-monophosphate phosphohydrolase | H2O + UMP -> Phosphate + Uridine | cytosol | 3.1.3.5 | QQQ96166_1 | -
Inosine 5'-monophosphate phosphohydrolase | H2O + IMP -> Phosphate + Inosine | cytosol | 3.1.3.5 | QQQ96166_1 | -
Guanosine 5'-monophosphate phosphohydrolase | H2O + GMP -> Phosphate + Guanosine | cytosol | 3.1.3.5 | QQQ96166_1 | -
Thymidylate 5'-phosphohydrolase | H2O + dTMP -> Phosphate + Thymidine | cytosol | 3.1.3.5 | QQQ96166_1 | -
2'-Deoxycytidine 5'-monophosphate phosphohydrolase | H2O + dCMP -> Phosphate + Deoxycytidine | cytosol | 3.1.3.5 | QQQ96166_1 | -
2'-Deoxyguanosine 5'-monophosphate phosphohydrolase | H2O + dGMP -> Phosphate + Deoxyguanosine | cytosol | 3.1.3.5 | QQQ96166_1 | -
2'-Deoxyadenosine 5'-monophosphate phosphohydrolase | H2O + dAMP -> Phosphate + Deoxyadenosine | cytosol | 3.1.3.5 | QQQ96166_1 | -
2'-Deoxyuridine 5'-monophosphate phosphohydrolase | H2O + dUMP -> Phosphate + Deoxyuridine | cytosol | 3.1.3.5 | QQQ96166_1 | -
Nicotinamide ribonucleotide phosphohydrolase | H2O + Nicotinamide ribonucleotide -> Phosphate + N-Ribosylnicotinamide | cytosol | 3.1.3.5 | QQQ96166_1 | -
Xanthosine 5'-phosphate phosphohydrolase | H2O + XMP -> Phosphate + Xanthosine | cytosol | 3.1.3.5 | QQQ96166_1 | -
Nicotinate D-ribonucleotide phosphohydrolase | H2O + Nicotinate ribonucleotide -> Phosphate + Nicotinate D-ribonucleoside | cytosol | 3.1.3.5 | QQQ96166_1 | -
5'-ribonucleotide phosphohydrolase | H2O + 5'-Ribonucleotide -> Phosphate + H+ + Ribonucleoside | cytosol | 3.1.3.5 | QQQ96166_1 | -
5'-nucleotidase (dIMP) | H2O + dIMP -> Phosphate + Deoxyinosine | cytosol | 3.1.3.5 | QQQ96166_1 | -

Subsystem: guanosine nucleotides degradation II